Metabolic pathways - Klebsiella pneumoniae subsp. pneumoniae KPNIH32 (part 9 of 12)
KEGG pathway kpg01100
Organism: Klebsiella pneumoniae subsp. pneumoniae KPNIH32 (Prokaryotes > Bacteria > Enterobacteria > Klebsiella)
Projected from a reference pathway through KEGG orthologs, so not all of it need apply to this organism.

Further reactions
GDP <=> GTP. GTP + Pyruvate <=> GDP + Phosphoenolpyruvate (R00430, EC 2.7.1.40). Catalysed by pyruvate kinase: KPNIH32_15765, KPNIH32_17060.
GTP <=> 3',5'-Cyclic GMP. GTP <=> 3',5'-Cyclic GMP + Diphosphate (R00434, EC 4.6.1.1). Catalysed by adenylate cyclase, class 1: cyaA (KPNIH32_00830).
GMP <=> Guanosine. ATP + Guanosine <=> ADP + GMP (R01228, EC 2.7.1.73). Catalysed by inosine kinase: KPNIH32_06285.
Guanine <=> GMP. GMP + Diphosphate <=> Guanine + 5-Phospho-alpha-D-ribose 1-diphosphate (R01229, EC 2.4.2.22, 2.4.2.8). Catalysed by hypoxanthine phosphoribosyltransferase: KPNIH32_04550; xanthine phosphoribosyltransferase: KPNIH32_05160.
Xanthine <=> Xanthosine 5'-phosphate. Xanthosine 5'-phosphate + Diphosphate <=> Xanthine + 5-Phospho-alpha-D-ribose 1-diphosphate (R02142, EC 2.4.2.22, 2.4.2.8). Catalysed by hypoxanthine phosphoribosyltransferase: KPNIH32_04550; xanthine phosphoribosyltransferase: KPNIH32_05160.
Xanthosine 5'-phosphate <=> Xanthosine. Xanthosine 5'-phosphate + H2O <=> Xanthosine + Orthophosphate (R02719, EC 3.1.3.5). Catalysed by 5'-nucleotidase: KPNIH32_07975; 5'/3'-nucleotidase: surE; 5'-nucleotidase / UDP-sugar diphosphatase: ushA.
Xanthosine <=> Xanthine. Xanthosine + Orthophosphate <=> Xanthine + alpha-D-Ribose 1-phosphate (R02297, EC 2.4.2.1). Catalysed by purine-nucleoside phosphorylase: deoD; purine/pyrimidine-nucleoside phosphorylase: KPNIH32_05650.
dGTP <=> dGMP. dGTP + H2O <=> dGMP + Diphosphate (R01855, EC 3.6.1.-). Catalysed by XTP/dITP diphosphohydrolase: KPNIH32_23305.
dGTP <=> Deoxyguanosine. dGTP + H2O <=> Deoxyguanosine + Triphosphate (R01856, EC 3.1.5.1). Catalysed by dGTPase: dgt (KPNIH32_04780).
Deoxyguanosine <=> dGMP. dGMP + H2O <=> Deoxyguanosine + Orthophosphate (R01968, EC 3.1.3.5, 3.1.3.89). Catalysed by 5'-nucleotidase: KPNIH32_07975; 5'/3'-nucleotidase: surE; 5'-deoxynucleotidase: KPNIH32_19265; 5'-nucleotidase / UDP-sugar diphosphatase: ushA.
Deoxyguanosine <=> Guanine. Deoxyguanosine + Orthophosphate <=> Guanine + 2-Deoxy-D-ribose 1-phosphate (R01969, EC 2.4.2.1). Catalysed by purine-nucleoside phosphorylase: deoD.
GTP <=> dGTP. GTP + Formate <=> dGTP + CO2 + H2O (R11633, EC 1.1.98.6). Catalysed by ribonucleoside-triphosphate reductase (formate): KPNIH32_02670.
Dihydrofolate <=> Folate. Dihydrofolate + NAD+ <=> Folate + NADH + H+ (R02235, EC 1.5.1.3). Catalysed by dihydrofolate reductase: folA; dihydrofolate reductase (trimethoprim resistance protein): KPNIH32_28030; dihydrofolate reductase (trimethoprim resistance protein): KPNIH32_28345.
Folate <=> Tetrahydrofolate. Tetrahydrofolate + 2 NAD+ <=> Folate + 2 NADH + 2 H+ (R00937, EC 1.5.1.3). Catalysed by dihydrofolate reductase: folA; dihydrofolate reductase (trimethoprim resistance protein): KPNIH32_28030; dihydrofolate reductase (trimethoprim resistance protein): KPNIH32_28345.
Tetrahydrofolate <=> 10-Formyltetrahydrofolate. 10-Formyltetrahydrofolate + H2O <=> Formate + Tetrahydrofolate (R00944, EC 3.5.1.10). Catalysed by formyltetrahydrofolate deformylase: KPNIH32_16175.
Folinic acid <=> 5,10-Methenyltetrahydrofolate. ATP + Folinic acid + H+ <=> ADP + Orthophosphate + 5,10-Methenyltetrahydrofolate (R02301, EC 6.3.3.2). Catalysed by 5-formyltetrahydrofolate cyclo-ligase: KPNIH32_23070.
Tetrahydrofolate <=> 10-Formyltetrahydrofolate. L-Methionyl-tRNA + 10-Formyltetrahydrofolate <=> Tetrahydrofolate + N-Formylmethionyl-tRNA (R03940, EC 2.1.2.9). Catalysed by methionyl-tRNA formyltransferase: fmt (KPNIH32_25265).
Tetrahydrofolate <=> 5,10-Methenyltetrahydrofolate. 5'-Phosphoribosylglycinamide + 5,10-Methenyltetrahydrofolate + H2O <=> 5'-Phosphoribosyl-N-formylglycinamide + Tetrahydrofolate (R04326, EC 2.1.2.2). Catalysed by phosphoribosylglycinamide formyltransferase 1: purN.
Folate <=> Tetrahydrofolate. Tetrahydrofolate + 2 NADP+ <=> Folate + 2 NADPH + 2 H+ (R00940, EC 1.5.1.3). Catalysed by dihydrofolate reductase: folA; dihydrofolate reductase (trimethoprim resistance protein): KPNIH32_28030; dihydrofolate reductase (trimethoprim resistance protein): KPNIH32_28345.
Dihydrofolate <=> Folate. Dihydrofolate + NADP+ <=> Folate + NADPH + H+ (R02236, EC 1.5.1.3). Catalysed by dihydrofolate reductase: folA; dihydrofolate reductase (trimethoprim resistance protein): KPNIH32_28030; dihydrofolate reductase (trimethoprim resistance protein): KPNIH32_28345.
Thiosulfate <=> Sulfite. Thiosulfate + Cyanide ion <=> Sulfite + Thiocyanate (R01931, EC 2.8.1.1). Catalysed by thiosulfate/3-mercaptopyruvate sulfurtransferase: sseA; thiosulfate sulfurtransferase: glpE (KPNIH32_25795).
P1,P4-Bis(5'-adenosyl)tetraphosphate <=> ADP. P1,P4-Bis(5'-adenosyl)tetraphosphate + H2O <=> 2 ADP (R00125, EC 3.6.1.41). Catalysed by bis(5'-nucleosyl)-tetraphosphatase (symmetrical): apaH (KPNIH32_04060).
AMP <=> Adenine. AMP + H2O <=> Adenine + D-Ribose 5-phosphate (R00182, EC 3.2.2.4). Catalysed by AMP nucleosidase: KPNIH32_17890; pyrimidine/purine-5'-nucleotide nucleosidase: KPNIH32_22045.
Adenosine <=> Adenine. Adenosine + Orthophosphate <=> Adenine + alpha-D-Ribose 1-phosphate (R01561, EC 2.4.2.1). Catalysed by purine-nucleoside phosphorylase: deoD; purine-nucleoside/S-methyl-5'-thioadenosine phosphorylase / adenosine deaminase: KPNIH32_15665, KPNIH32_20760; purine/pyrimidine-nucleoside phosphorylase: KPNIH32_05650.
AMP <=> Adenine. AMP + Diphosphate <=> Adenine + 5-Phospho-alpha-D-ribose 1-diphosphate (R00190, EC 2.4.2.7). Catalysed by adenine phosphoribosyltransferase: KPNIH32_06250.
ATP <=> AMP. ATP + H2O <=> AMP + Diphosphate (R00087, EC 3.6.1.9). Catalysed by nucleoside triphosphate diphosphatase: mazG.
ATP <=> 3',5'-Cyclic AMP. ATP <=> 3',5'-Cyclic AMP + Diphosphate (R00089, EC 4.6.1.1). Catalysed by adenylate cyclase, class 1: cyaA.
3',5'-Cyclic AMP <=> AMP. 3',5'-Cyclic AMP + H2O <=> AMP (R00191, EC 3.1.4.53). Catalysed by 3',5'-cyclic-AMP phosphodiesterase: KPNIH32_02900, KPNIH32_23885.
dATP <=> dADP. dATP + Pyruvate <=> dADP + Phosphoenolpyruvate (R01138, EC 2.7.1.40). Catalysed by pyruvate kinase: KPNIH32_15765, KPNIH32_17060.
dADP <=> dAMP. ATP + dAMP <=> ADP + dADP (R01547, EC 2.7.4.3). Catalysed by adenylate kinase: adk.
dAMP <=> Deoxyadenosine. dAMP + H2O <=> Deoxyadenosine + Orthophosphate (R02088, EC 3.1.3.5, 3.1.3.89). Catalysed by 5'-nucleotidase: KPNIH32_07975; 5'/3'-nucleotidase: surE; 5'-deoxynucleotidase: KPNIH32_19265; 5'-nucleotidase / UDP-sugar diphosphatase: ushA.
Deoxyadenosine <=> Deoxyinosine. Deoxyadenosine + H2O <=> Deoxyinosine + Ammonia (R02556, EC 3.5.4.4). Catalysed by adenosine deaminase: KPNIH32_14870.
Deoxyadenosine <=> Adenine. Deoxyadenosine + Orthophosphate <=> Adenine + 2-Deoxy-D-ribose 1-phosphate (R02557, EC 2.4.2.1). Catalysed by purine-nucleoside phosphorylase: deoD.
ATP <=> dATP. ATP + Formate <=> dATP + CO2 + H2O (R11634, EC 1.1.98.6). Catalysed by ribonucleoside-triphosphate reductase (formate): KPNIH32_02670.
Methanesulfonic acid <=> Sulfite. Methanesulfonic acid + Reduced FMN + Oxygen <=> FMN + Sulfite + H2O + Formaldehyde (R10206, EC 1.14.14.34, 1.14.14.5). Catalysed by alkanesulfonate monooxygenase: KPNIH32_09615, KPNIH32_15645, KPNIH32_22100.
Dimethyl sulfide <=> Dimethyl sulfoxide. Dimethyl sulfide + Menaquinone + H2O <=> Dimethyl sulfoxide + Menaquinol (R09501, EC 1.8.5.3). Catalysed by anaerobic dimethyl sulfoxide reductase subunit A: KPNIH32_09400; anaerobic dimethyl sulfoxide reductase subunit B: KPNIH32_09405, KPNIH32_12740; anaerobic dimethyl sulfoxide reductase subunit C: KPNIH32_09410.
L-Methionine <=> L-Methionine S-oxide. L-Methionine + Thioredoxin disulfide + H2O <=> L-Methionine S-oxide + Thioredoxin (R02025, EC 1.8.4.14). Catalysed by L-methionine (R)-S-oxide reductase: KPNIH32_16945.
Cob(I)yrinate a,c diamide <=> Adenosyl cobyrinate a,c diamide. Cob(I)yrinate a,c diamide + ATP <=> Adenosyl cobyrinate a,c diamide + Triphosphate (R05220, EC 2.5.1.17). Catalysed by cob(I)alamin adenosyltransferase: KPNIH32_24140; cob(I)alamin adenosyltransferase: KPNIH32_11150.
1-(5'-Phosphoribosyl)-5-amino-4-imidazolecarboxamide <=> 5-Amino-4-imidazolecarboxyamide. 1-(5'-Phosphoribosyl)-5-amino-4-imidazolecarboxamide + Diphosphate <=> 5-Amino-4-imidazolecarboxyamide + 5-Phospho-alpha-D-ribose 1-diphosphate (R04378, EC 2.4.2.7). Catalysed by adenine phosphoribosyltransferase: KPNIH32_06250.
IMP <=> Inosine. ATP + Inosine <=> ADP + IMP (R01131, EC 2.7.1.73). Catalysed by inosine kinase: KPNIH32_06285.
Hypoxanthine <=> Adenine. Adenine + H2O <=> Hypoxanthine + Ammonia (R01244, EC 3.5.4.2). Catalysed by adenine deaminase: KPNIH32_18605.
Hypoxanthine <=> Deoxyinosine. Deoxyinosine + Orthophosphate <=> Hypoxanthine + 2-Deoxy-D-ribose 1-phosphate (R02748, EC 2.4.2.1). Catalysed by purine-nucleoside phosphorylase: deoD.
IMP <=> Hypoxanthine. IMP + Diphosphate <=> Hypoxanthine + 5-Phospho-alpha-D-ribose 1-diphosphate (R01132, EC 2.4.2.8). Catalysed by hypoxanthine phosphoribosyltransferase: KPNIH32_04550.
IMP <=> GMP. IMP + Ammonia + NADP+ <=> GMP + NADPH + H+ (R01134, EC 1.7.1.7). Catalysed by GMP reductase: KPNIH32_04390.
Dimethylallyl diphosphate <=> tRNA containing 6-isopentenyladenosine. Dimethylallyl diphosphate + tRNA adenine <=> Diphosphate + tRNA containing 6-isopentenyladenosine (R01122, EC 2.5.1.75). Catalysed by tRNA dimethylallyltransferase: miaA (KPNIH32_02280).
3-Methyl-2-oxobutanoic acid <=> L-Valine. L-Valine + Pyruvate <=> 3-Methyl-2-oxobutanoic acid + L-Alanine (R01215, EC 2.6.1.66). Catalysed by valine--pyruvate aminotransferase: avtA (KPNIH32_26565); alanine-synthesizing transaminase: KPNIH32_19260.
2-Oxobutanoate <=> Propanoyl-CoA. 2-Oxobutanoate + CoA <=> Propanoyl-CoA + Formate (R06987, EC 2.3.1.54). Catalysed by formate C-acetyltransferase: KPNIH32_09430, KPNIH32_16630.
alpha-D-Glucose <=> D-Fructose (R00878, EC 5.3.1.5). Catalysed by xylose isomerase: KPNIH32_03060, KPNIH32_26530.
D-Fructose <=> D-Fructose 6-phosphate. ATP + D-Fructose <=> ADP + D-Fructose 6-phosphate (R00760, EC 2.7.1.4). Catalysed by fructokinase: KPNIH32_05660, KPNIH32_06955, KPNIH32_21725.
D-Fructose 1-phosphate <=> Glycerone phosphate. D-Fructose 1-phosphate <=> Glycerone phosphate + D-Glyceraldehyde (R02568, EC 4.1.2.13). Catalysed by fructose-bisphosphate aldolase, class II: KPNIH32_00255, KPNIH32_05720, KPNIH32_23115; fructose-bisphosphate aldolase, class I: KPNIH32_18575.
D-Fructose 1-phosphate <=> D-Fructose 1,6-bisphosphate. ATP + D-Fructose 1-phosphate <=> ADP + D-Fructose 1,6-bisphosphate (R13203, EC 2.7.1.56). Catalysed by 1-phosphofructokinase: fruK (KPNIH32_18835).
D-Mannose <=> D-Mannose 6-phosphate. Protein N(pi)-phospho-L-histidine + D-Mannose <=> Protein histidine + D-Mannose 6-phosphate (R02630, EC 2.7.1.191). Catalysed by mannose PTS system EIIA component: KPNIH32_07235; mannose PTS system EIIAB component: KPNIH32_16860; mannose PTS system EIIC component: KPNIH32_16865; mannose PTS system EIID component: KPNIH32_16870.
D-Fructose <=> D-Fructose 1-phosphate. Protein N(pi)-phospho-L-histidine + D-Fructose <=> Protein histidine + D-Fructose 1-phosphate (R03232, EC 2.7.1.202). Catalysed by fructose PTS system EIIA component: KPNIH32_13695; fructose PTS system EIIB component: KPNIH32_13685; fructose PTS system EIIBC or EIIC component: KPNIH32_13680, KPNIH32_18830, KPNIH32_24465.
alpha-D-Glucose <=> beta-D-Glucose (R01602, EC 5.1.3.3). Catalysed by aldose 1-epimerase: galM.
beta-D-Glucose <=> beta-D-Glucose 6-phosphate. ATP + beta-D-Glucose <=> ADP + beta-D-Glucose 6-phosphate (R01600, EC 2.7.1.2). Catalysed by glucokinase: glk.
alpha-D-Glucose 6-phosphate <=> alpha-D-Glucose. Protein N(pi)-phospho-L-histidine + D-Glucose <=> Protein histidine + alpha-D-Glucose 6-phosphate (R02738, EC 2.7.1.199). Catalysed by sugar PTS system EIIA component: KPNIH32_19705; glucose PTS system EIICB or EIICBA component: KPNIH32_10235; maltose/glucose PTS system EIICB component: KPNIH32_12380.
CTP <=> CMP. CTP + H2O <=> CMP + Diphosphate (R00515, EC 3.6.1.65, 3.6.1.9, 3.6.1.-). Catalysed by nucleoside triphosphate diphosphatase: mazG; nucleoside triphosphate pyrophosphatase: KPNIH32_24990; (d)CTP diphosphatase: KPNIH32_10850.
CMP <=> Cytosine. CMP + H2O <=> Cytosine + D-Ribose 5-phosphate (R00510, EC 3.2.2.10). Catalysed by pyrimidine/purine-5'-nucleotide nucleosidase: KPNIH32_22045.
CMP <=> Cytidine. CMP + H2O <=> Cytidine + Orthophosphate (R00511, EC 3.1.3.5, 3.1.3.-). Catalysed by 5'-nucleotidase: KPNIH32_07975; 5'/3'-nucleotidase: surE; pyrimidine 5'-nucleotidase: KPNIH32_03680; 5'-nucleotidase / UDP-sugar diphosphatase: ushA.
Cytidine <=> Uridine. Cytidine + H2O <=> Uridine + Ammonia (R01878, EC 3.5.4.5). Catalysed by cytidine deaminase: KPNIH32_18755.
Uridine <=> Uracil. Uridine + H2O <=> Uracil + D-Ribose (R01080, EC 3.2.2.3, 3.2.2.8). Catalysed by pyrimidine-specific ribonucleoside hydrolase: rihA (KPNIH32_14615); non-specific riboncleoside hydrolase: KPNIH32_03940.
Uracil <=> Cytosine. Cytosine + H2O <=> Uracil + Ammonia (R00974, EC 3.5.4.1). Catalysed by cytosine/creatinine deaminase: KPNIH32_07640, KPNIH32_15275, KPNIH32_25585.
Cytidine <=> Cytosine. Cytidine + H2O <=> Cytosine + D-Ribose (R02137, EC 3.2.2.8). Catalysed by pyrimidine-specific ribonucleoside hydrolase: rihA; non-specific riboncleoside hydrolase: KPNIH32_03940.
Cytidine <=> Cytosine. Cytidine + Orthophosphate <=> Cytosine + alpha-D-Ribose 1-phosphate (R02296, EC 2.4.2.2). Catalysed by purine/pyrimidine-nucleoside phosphorylase: KPNIH32_05650.
CMP <=> Cytidine. ATP + Cytidine <=> ADP + CMP (R00513, EC 2.7.1.48). Catalysed by uridine kinase: KPNIH32_18420.
CMP <=> Cytidine. UTP + Cytidine <=> UDP + CMP (R00516). Catalysed by uridine kinase: KPNIH32_18420.
CMP <=> Cytidine. GTP + Cytidine <=> GDP + CMP (R00517, EC 2.7.1.48). Catalysed by uridine kinase: KPNIH32_18420.
CMP <=> Cytidine. dATP + Cytidine <=> dADP + CMP (R01548). Catalysed by uridine kinase: KPNIH32_18420.
CMP <=> Cytidine. dGTP + Cytidine <=> dGDP + CMP (R02091). Catalysed by uridine kinase: KPNIH32_18420.
CMP <=> Cytidine. dCTP + Cytidine <=> dCDP + CMP (R02371). Catalysed by uridine kinase: KPNIH32_18420.
CMP <=> Cytidine. dUTP + Cytidine <=> dUDP + CMP (R02372). Catalysed by uridine kinase: KPNIH32_18420.
CDP <=> CMP. ATP + CMP <=> ADP + CDP (R00512, EC 2.7.4.25). Catalysed by CMP/dCMP kinase: cmk (KPNIH32_09460).
dCTP <=> dCMP. dCTP + H2O <=> dCMP + Diphosphate (R01668, EC 3.6.1.65). Catalysed by (d)CTP diphosphatase: KPNIH32_10850.
dCTP <=> dUTP. dCTP + H2O <=> dUTP + Ammonia (R02325, EC 3.5.4.13). Catalysed by dCTP deaminase: KPNIH32_18415.
dUDP <=> dUMP. ATP + dUMP <=> ADP + dUDP (R02098, EC 2.7.4.9). Catalysed by dTMP kinase: KPNIH32_10220.
dUTP <=> UTP. UTP + Formate <=> dUTP + CO2 + H2O (R11635, EC 1.1.98.6). Catalysed by ribonucleoside-triphosphate reductase (formate): KPNIH32_02670.
CTP <=> dCTP. CTP + Formate <=> dCTP + CO2 + H2O (R11636, EC 1.1.98.6). Catalysed by ribonucleoside-triphosphate reductase (formate): KPNIH32_02670.
Glutaconyl-1-CoA <=> Crotonoyl-CoA. Glutaconyl-1-CoA <=> Crotonoyl-CoA + CO2 (R03028, EC 1.3.8.6, 7.2.4.5). Catalysed by carboxybiotin decarboxylase: KPNIH32_03970.
Cadaverine <=> 5-Aminopentanal. Cadaverine + H2O + Oxygen <=> 5-Aminopentanal + Ammonia + Hydrogen peroxide (R06740, EC 1.4.3.21). Catalysed by primary-amine oxidase: tynA (KPNIH32_12145).
L-Serine <=> D-Serine (R00589, EC 5.1.1.10). Catalysed by amino-acid racemase: KPNIH32_22585.
D-Serine <=> Pyruvate. D-Serine <=> Pyruvate + Ammonia (R00221, EC 4.3.1.18). Catalysed by D-serine dehydratase: KPNIH32_27335.
L-Serine <=> Dehydroalanine. L-Serine <=> Dehydroalanine + H2O (R00590, EC 4.3.1.17). Catalysed by L-serine dehydratase: KPNIH32_16840, KPNIH32_22055.
L-Serine <=> L-Cysteine. L-Serine + Hydrogen sulfide <=> L-Cysteine + H2O (R00891, EC 4.2.1.22). Catalysed by cystathionine beta-synthase: KPNIH32_23700.
L-Serine <=> 5,10-Methylenetetrahydromethanopterin. L-Serine + 5,6,7,8-Tetrahydromethanopterin <=> 5,10-Methylenetetrahydromethanopterin + Glycine + H2O (R09099, EC 2.1.2.1). Catalysed by glycine hydroxymethyltransferase: KPNIH32_20545.
D-Glycerate <=> 2-Hydroxy-3-oxopropanoate. D-Glycerate + NAD+ <=> 2-Hydroxy-3-oxopropanoate + NADH + H+ (R01745, EC 1.1.1.60). Catalysed by 2-hydroxy-3-oxopropionate reductase: garR (KPNIH32_24415).
D-Glycerate <=> 2-Hydroxy-3-oxopropanoate. D-Glycerate + NADP+ <=> 2-Hydroxy-3-oxopropanoate + NADPH + H+ (R01747, EC 1.1.1.60). Catalysed by 2-hydroxy-3-oxopropionate reductase: garR.
Chitin <=> N-Acetyl-D-glucosamine. Chitin + H2O <=> N-Acetyl-D-glucosamine + Chitin (R01206, EC 3.2.1.14). Catalysed by chitinase: KPNIH32_10745.
Chitin <=> Chitobiose. Chitin + H2O <=> Chitobiose + Chitin (R02334, EC 3.2.1.14). Catalysed by chitinase: KPNIH32_10745.
Chitobiose <=> N-Acetyl-D-glucosamine. Chitobiose + H2O <=> 2 N-Acetyl-D-glucosamine (R00022, EC 3.2.1.52). Catalysed by beta-N-acetylhexosaminidase: KPNIH32_10260.
Uroporphyrinogen I <=> Coproporphyrinogen I. Uroporphyrinogen I <=> Coproporphyrinogen I + 4 CO2 (R04972, EC 4.1.1.37). Catalysed by uroporphyrinogen decarboxylase: hemE.
Heme <=> Heme O. Heme + H2O + trans,trans-Farnesyl diphosphate <=> Heme O + Diphosphate (R07411, EC 2.5.1.141). Catalysed by heme o synthase: KPNIH32_05935.
Hydroxyproline <=> L-1-Pyrroline-3-hydroxy-5-carboxylate. Hydroxyproline + NAD+ <=> L-1-Pyrroline-3-hydroxy-5-carboxylate + NADH + H+ (R03291, EC 1.5.1.2). Catalysed by pyrroline-5-carboxylate reductase: KPNIH32_05620.
Hydroxyproline <=> L-1-Pyrroline-3-hydroxy-5-carboxylate. Hydroxyproline + NADP+ <=> L-1-Pyrroline-3-hydroxy-5-carboxylate + NADPH + H+ (R03293, EC 1.5.1.2). Catalysed by pyrroline-5-carboxylate reductase: KPNIH32_05620.
alpha-D-Ribose 1-phosphate <=> D-Ribose 5-phosphate (R01057, EC 5.4.2.2, 5.4.2.7). Catalysed by phosphoglucomutase: KPNIH32_08055; phosphopentomutase: KPNIH32_03725.
UMP <=> UTP. UTP + H2O <=> UMP + Diphosphate (R00662, EC 3.6.1.9, 3.6.1.-). Catalysed by nucleoside triphosphate diphosphatase: mazG; nucleoside triphosphate pyrophosphatase: KPNIH32_24990; UTP pyrophosphatase: KPNIH32_24260.
UMP <=> Uridine. UMP + H2O <=> Uridine + Orthophosphate (R00963, EC 3.1.3.5, 3.1.3.-). Catalysed by 5'-nucleotidase: KPNIH32_07975; 5'/3'-nucleotidase: surE; pyrimidine 5'-nucleotidase: KPNIH32_03680; 5'-nucleotidase / UDP-sugar diphosphatase: ushA.
UMP <=> Uracil. UMP + Diphosphate <=> Uracil + 5-Phospho-alpha-D-ribose 1-diphosphate (R00966, EC 2.4.2.9). Catalysed by uracil phosphoribosyltransferase: upp (KPNIH32_20005).
UMP <=> Uridine. UTP + Uridine <=> UDP + UMP (R00967). Catalysed by uridine kinase: KPNIH32_18420.
UMP <=> Uridine. GTP + Uridine <=> GDP + UMP (R00968, EC 2.7.1.48). Catalysed by uridine kinase: KPNIH32_18420.
UMP <=> Uridine. ITP + Uridine <=> IDP + UMP (R00970). Catalysed by uridine kinase: KPNIH32_18420.
UMP <=> Uridine. dGTP + Uridine <=> dGDP + UMP (R01880). Catalysed by uridine kinase: KPNIH32_18420.
UMP <=> Uridine. dTTP + Uridine <=> dTDP + UMP (R02097). Catalysed by uridine kinase: KPNIH32_18420.
UMP <=> Uridine. dCTP + Uridine <=> dCDP + UMP (R02327). Catalysed by uridine kinase: KPNIH32_18420.
UMP <=> Uridine. dUTP + Uridine <=> dUDP + UMP (R02332). Catalysed by uridine kinase: KPNIH32_18420.
UMP <=> Uracil. UMP + H2O <=> Uracil + D-Ribose 5-phosphate (R12955, EC 3.2.2.10). Catalysed by pyrimidine/purine-5'-nucleotide nucleosidase: KPNIH32_22045.
Riboflavin <=> FMN. FMN + H2O <=> Riboflavin + Orthophosphate (R00548, EC 3.1.3.102, 3.1.3.2). Catalysed by 4-phytase / acid phosphatase: KPNIH32_07620; acid phosphatase (class B): KPNIH32_01545; acid phosphatase (class A): KPNIH32_10820; FMN hydrolase / 5-amino-6-(5-phospho-D-ribitylamino)uracil phosphatase: KPNIH32_08900; FMN hydrolase / 5-amino-6-(5-phospho-D-ribitylamino)uracil phosphatase: KPNIH32_00860.
Thiamin diphosphate <=> Thiamin monophosphate. Thiamin diphosphate + H2O <=> Thiamin monophosphate + Orthophosphate (R00615, EC 3.6.1.-). Catalysed by ribosome biogenesis GTPase / thiamine phosphate phosphatase: KPNIH32_02220.
Thiamin diphosphate <=> Thiamin triphosphate. Thiamin diphosphate + ADP <=> Thiamin triphosphate + AMP (R11319, EC 2.7.4.3). Catalysed by adenylate kinase: adk.
Inositol 1-phosphate <=> myo-Inositol. Inositol 1-phosphate + H2O <=> myo-Inositol + Orthophosphate (R01185, EC 3.1.3.25). Catalysed by myo-inositol-1(or 4)-monophosphatase: KPNIH32_01615, KPNIH32_07630, KPNIH32_20490.
myo-Inositol <=> 2,4,6/3,5-Pentahydroxycyclohexanone. myo-Inositol + NAD+ <=> 2,4,6/3,5-Pentahydroxycyclohexanone + NADH + H+ (R01183, EC 1.1.1.18). Catalysed by myo-inositol 2-dehydrogenase / D-chiro-inositol 1-dehydrogenase: KPNIH32_02875, KPNIH32_06900.
2,4,6/3,5-Pentahydroxycyclohexanone <=> 3D-3,5/4-Trihydroxycyclohexane-1,2-dione. 2,4,6/3,5-Pentahydroxycyclohexanone <=> 3D-3,5/4-Trihydroxycyclohexane-1,2-dione + H2O (R02782, EC 4.2.1.44). Catalysed by inosose dehydratase: KPNIH32_02885, KPNIH32_06885, KPNIH32_14010.
3D-3,5/4-Trihydroxycyclohexane-1,2-dione <=> 5-Deoxy-D-glucuronate. 3D-3,5/4-Trihydroxycyclohexane-1,2-dione + H2O <=> 5-Deoxy-D-glucuronate (R08603, EC 3.7.1.22). Catalysed by 3D-(3,5/4)-trihydroxycyclohexane-1,2-dione acylhydrolase (decyclizing): KPNIH32_02870.
5-Deoxy-D-glucuronate <=> 2-Deoxy-5-keto-D-gluconic acid (R08503, EC 5.3.1.30). Catalysed by 5-deoxy-glucuronate isomerase: KPNIH32_02835.
Menaquinone <=> Menaquinol. Menaquinone + H+ + NADH <=> Menaquinol + NAD+ (R02964, EC 1.6.5.2). Catalysed by NAD(P)H dehydrogenase (quinone): KPNIH32_03255; NAD(P)H dehydrogenase (quinone): KPNIH32_09880; NAD(P)H dehydrogenase (quinone): KPNIH32_02460.
4-Hydroxybenzoate <=> 4-Hydroxybenzaldehyde. 4-Hydroxybenzaldehyde + NAD+ + H2O <=> 4-Hydroxybenzoate + NADH + H+ (R01293, EC 1.2.1.28). Catalysed by benzaldehyde dehydrogenase (NAD): KPNIH32_14655.
4-Hydroxybenzoate <=> 3,4-Dihydroxybenzoate. 4-Hydroxybenzoate + Oxygen + NADPH + H+ <=> 3,4-Dihydroxybenzoate + NADP+ + H2O (R01298, EC 1.14.13.2). Catalysed by p-hydroxybenzoate 3-monooxygenase: KPNIH32_03600.
2-Polyprenyl-6-methoxyphenol <=> 2-Polyprenyl-6-methoxy-1,4-benzoquinone. 2-Polyprenyl-6-methoxyphenol + Oxygen <=> 2-Polyprenyl-6-methoxy-1,4-benzoquinone + H2O (R08773, EC 1.14.13.-). Catalysed by 2-octaprenyl-6-methoxyphenol hydroxylase: KPNIH32_23050.
2-Polyprenyl-6-methoxy-1,4-benzoquinone <=> 2-Polyprenyl-3-methyl-6-methoxy-1,4-benzoquinone. 2-Polyprenyl-6-methoxy-1,4-benzoquinone + S-Adenosyl-L-methionine <=> 2-Polyprenyl-3-methyl-6-methoxy-1,4-benzoquinone + S-Adenosyl-L-homocysteine (R08774). Catalysed by demethylmenaquinone methyltransferase / 2-methoxy-6-polyprenyl-1,4-benzoquinol methylase: ubiE.
2-Polyprenyl-3-methyl-6-methoxy-1,4-benzoquinone <=> 2-Polyprenyl-3-methyl-5-hydroxy-6-methoxy-1,4-benzoquinone. 2-Polyprenyl-3-methyl-6-methoxy-1,4-benzoquinone + Reduced acceptor + Oxygen <=> 2-Polyprenyl-3-methyl-5-hydroxy-6-methoxy-1,4-benzoquinone + Acceptor + H2O (R08775, EC 1.14.13.-). Catalysed by 3-demethoxyubiquinol 3-hydroxylase: ubiF.
Links Ubiquinol and Ubiquinone. 2 Ubiquinol + Oxygen + 4 H+ <=> 2 Ubiquinone + 2 H2O + 4 H+ (R11325, EC 7.1.1.7). Catalysed by cytochrome bd ubiquinol oxidase subunit I: KPNIH32_08200, KPNIH32_10495, KPNIH32_14715; cytochrome bd ubiquinol oxidase subunit II: KPNIH32_08205, KPNIH32_10500, KPNIH32_14720.
Links Ubiquinol and Ubiquinone. 2 Ubiquinol + Oxygen + 8 H+ <=> 2 Ubiquinone + 2 H2O + 8 H+ (R11335, EC 7.1.1.3). Catalysed by cytochrome o ubiquinol oxidase subunit II: KPNIH32_05955; cytochrome o ubiquinol oxidase subunit I: KPNIH32_05950.
L-Homocysteine <=> L-Methionine. S-Methyl-L-methionine + L-Homocysteine <=> 2 L-Methionine (R11063, EC 2.1.1.10). Catalysed by homocysteine S-methyltransferase: KPNIH32_05525.
meso-2,6-Diaminoheptanedioate <=> UDP-N-acetylmuramoyl-L-alanyl-gamma-D-glutamyl-meso-2,6-diaminopimelate. ATP + UDP-N-acetylmuramoyl-L-alanyl-D-glutamate + meso-2,6-Diaminoheptanedioate <=> ADP + Orthophosphate + UDP-N-acetylmuramoyl-L-alanyl-gamma-D-glutamyl-meso-2,6-diaminopimelate (R02788, EC 6.3.2.13). Catalysed by UDP-N-acetylmuramoyl-L-alanyl-D-glutamate--2,6-diaminopimelate ligase: murE (KPNIH32_04295).
UDP-N-acetylmuramoyl-L-alanyl-gamma-D-glutamyl-meso-2,6-diaminopimelate <=> UDP-N-acetylmuramoyl-L-alanyl-D-glutamyl-6-carboxy-L-lysyl-D-alanyl-D-alanine. ATP + UDP-N-acetylmuramoyl-L-alanyl-gamma-D-glutamyl-meso-2,6-diaminopimelate + D-Alanyl-D-alanine <=> ADP + Orthophosphate + UDP-N-acetylmuramoyl-L-alanyl-D-glutamyl-6-carboxy-L-lysyl-D-alanyl-D-alanine (R04617, EC 6.3.2.10). Catalysed by UDP-N-acetylmuramoyl-tripeptide--D-alanyl-D-alanine ligase: murF (KPNIH32_04300).
UDP-N-acetylmuramoyl-L-alanyl-D-glutamyl-6-carboxy-L-lysyl-D-alanyl-D-alanine <=> Undecaprenyl-diphospho-N-acetylmuramoyl-L-alanyl-D-glutamyl-meso-2,6-diaminopimeloyl-D-alanyl-D-alanine. UDP-N-acetylmuramoyl-L-alanyl-D-glutamyl-6-carboxy-L-lysyl-D-alanyl-D-alanine + di-trans,poly-cis-Undecaprenyl phosphate <=> UMP + Undecaprenyl-diphospho-N-acetylmuramoyl-L-alanyl-D-glutamyl-meso-2,6-diaminopimeloyl-D-alanyl-D-alanine (R05630, EC 2.7.8.13). Catalysed by phospho-N-acetylmuramoyl-pentapeptide-transferase: mraY (KPNIH32_04305).
Undecaprenyl-diphospho-N-acetylmuramoyl-L-alanyl-D-glutamyl-meso-2,6-diaminopimeloyl-D-alanyl-D-alanine <=> Undecaprenyl-diphospho-N-acetylmuramoyl-(N-acetylglucosamine)-L-alanyl-D-glutamyl-meso-2,6-diaminopimeloyl-D-alanyl-D-alanine. Undecaprenyl-diphospho-N-acetylmuramoyl-L-alanyl-D-glutamyl-meso-2,6-diaminopimeloyl-D-alanyl-D-alanine + UDP-N-acetyl-alpha-D-glucosamine <=> Undecaprenyl-diphospho-N-acetylmuramoyl-(N-acetylglucosamine)-L-alanyl-D-glutamyl-meso-2,6-diaminopimeloyl-D-alanyl-D-alanine + UDP (R05032, EC 2.4.1.227). Catalysed by UDP-N-acetylglucosamine--N-acetylmuramyl-(pentapeptide) pyrophosphoryl-undecaprenol N-acetylglucosamine transferase: murG (KPNIH32_04320).
UDP-glucose <=> D-Glucose 1-phosphate. UDP-glucose + H2O <=> UMP + D-Glucose 1-phosphate (R00287, EC 3.6.1.9). Catalysed by nucleoside triphosphate diphosphatase: mazG.
Sucrose <=> D-Glucose + D-Fructose. Sucrose + H2O <=> D-Fructose + D-Glucose (R00801, EC 3.2.1.20, 3.2.1.26). Catalysed by alpha-glucosidase: KPNIH32_05695, KPNIH32_08780; beta-fructofuranosidase: KPNIH32_06940, KPNIH32_22620.
alpha,alpha-Trehalose <=> D-Glucose. alpha,alpha-Trehalose + H2O <=> 2 D-Glucose (R00010, EC 3.2.1.28). Catalysed by alpha,alpha-trehalase: treA (KPNIH32_16695), treF (KPNIH32_26200).
